model (LewisLabUCSD/iCHO3K): THIAMINE METABOLISM
Organism: an organism or community that the file does not name
6 reactions and 2 genes.

1. thiamin pyrophosphatase, mitochondrial (TDPm), EC 3.6.1, 3.6.1.-, 3.6.1.15
   H2O + Thiamine diphosphate → H+ + phosphate + thiamine(1+) monophosphate(2-)  (mitochondrion)

2. thiamine-triphosphatase (THMTP), EC 3.6.1.28
   H2O + thiamine(1+) triphosphate(4-) → H+ + phosphate + Thiamine diphosphate  (cytosol)
   Genes: 100764351

3. thiamin pyrophosphatase (TDP), EC 3.6.1, 3.6.1.-, 3.6.1.15
   H2O + Thiamine diphosphate → H+ + phosphate + thiamine(1+) monophosphate(2-)  (cytosol)

4. thiamin phosphatase (THMP), EC 3.1.3.2
   H2O + thiamine(1+) monophosphate(2-) → phosphate + Thiamin  (cytosol)

5. Thiamin pyrophosphokinase (EC 2.7.6.2) (TMDPK)
   ATP(4-) + Thiamin → H+ + AMP(2-) + Thiamine diphosphate  (cytosol)
   Genes: 100768444

6. thiamine-diphosphate kinase (TMDPPK), EC 2.7.4.15, 2.7.6.2
   ATP(4-) + Thiamine diphosphate → ADP(3-) + thiamine(1+) triphosphate(4-)  (cytosol)

Genes: 100764351, 100768444